Pathway: Arginine biosynthesis - Klebsiella pneumoniae JM45
KEGG pathway kpj00220
Organism: Klebsiella pneumoniae JM45 (Prokaryotes > Bacteria > Enterobacteria > Klebsiella)
Projected from a reference pathway through KEGG orthologs, so not all of it need apply to this organism.
Class: Metabolism > Amino acid metabolism

Ornithine biosynthesis, glutamate => ornithine (module M00028, complete in this genome):
Step 1: L-Glutamate => N-Acetyl-L-glutamate. Acetyl-CoA + L-Glutamate <=> CoA + N-Acetyl-L-glutamate (R00259, EC 2.3.1.1). Catalysed by amino-acid N-acetyltransferase: N559_1013.
Step 2: N-Acetyl-L-glutamate => N-Acetyl-L-glutamate 5-phosphate. ATP + N-Acetyl-L-glutamate <=> ADP + N-Acetyl-L-glutamate 5-phosphate (R02649, EC 2.7.2.8). Catalysed by acetylglutamate kinase: N559_5031.
Step 3: N-Acetyl-L-glutamate 5-phosphate => N-Acetyl-L-glutamate 5-semialdehyde. N-Acetyl-L-glutamate 5-semialdehyde + Orthophosphate + NADP+ <=> N-Acetyl-L-glutamate 5-phosphate + NADPH + H+ (R03443, EC 1.2.1.38). Catalysed by N-acetyl-gamma-glutamyl-phosphate reductase: N559_5032.
Step 4: N-Acetyl-L-glutamate 5-semialdehyde => N-Acetylornithine. N-Acetylornithine + 2-Oxoglutarate <=> N-Acetyl-L-glutamate 5-semialdehyde + L-Glutamate (R02283, EC 2.6.1.11). Catalysed by acetylornithine/N-succinyldiaminopimelate aminotransferase: N559_0409.
Step 5: N-Acetylornithine => L-Ornithine. N-Acetylornithine + H2O <=> Acetate + L-Ornithine (R00669, EC 3.5.1.16). Catalysed by acetylornithine deacetylase: N559_5033.

Arginine biosynthesis, ornithine => arginine (module M00844, complete in this genome):
Step 1: Carbamoyl phosphate + L-Ornithine => L-Citrulline. Carbamoyl phosphate + L-Ornithine <=> Orthophosphate + L-Citrulline (R01398, EC 2.1.3.3). Catalysed by ornithine carbamoyltransferase: N559_4631.
Step 2: L-Citrulline + L-Aspartate => N-(L-Arginino)succinate. ATP + L-Citrulline + L-Aspartate <=> AMP + Diphosphate + N-(L-Arginino)succinate (R01954, EC 6.3.4.5). Catalysed by argininosuccinate synthase: N559_0587.
Step 3: N-(L-Arginino)succinate => L-Arginine + Fumarate. N-(L-Arginino)succinate <=> Fumarate + L-Arginine (R01086, EC 4.3.2.1). Catalysed by argininosuccinate lyase: N559_5030.

Ornithine-ammonia cycle (module M00978, partly present):
Step 1: Ammonia => L-Glutamine. ATP + L-Glutamate + Ammonia <=> ADP + Orthophosphate + L-Glutamine (R00253, EC 6.3.1.2). Catalysed by glutamine synthetase: N559_5104.
Step 2: L-Glutamine => Carbamoyl phosphate. 2 ATP + L-Glutamine + HCO3- + H2O <=> 2 ADP + Orthophosphate + L-Glutamate + Carbamoyl phosphate (R00575, EC 6.3.5.5). Catalysed by carbamoyl-phosphate synthase large subunit: N559_4389; carbamoyl-phosphate synthase small subunit: N559_4390.
Step 3: Carbamoyl phosphate => L-Citrulline. Reaction R01398 (N559_4631), as in step 1 of module M00844.
Step 4: L-Citrulline => N-(L-Arginino)succinate. Reaction R01954 (N559_0587), as in step 2 of module M00844.
Step 5: N-(L-Arginino)succinate => L-Arginine. Reaction R01086 (N559_5030), as in step 3 of module M00844.
Step 6: L-Arginine => CO2 + Ammonia. Reaction R13308. No gene is listed for this step.

Further reactions:
  N-Acetyl-L-citrulline => L-Citrulline. N-Acetyl-L-citrulline + H2O <=> Acetate + L-Citrulline (R09107, EC 3.5.1.16). Catalysed by acetylornithine deacetylase: N559_5033.
  L-Glutamate <=> Ammonia. L-Glutamate + NAD+ + H2O <=> 2-Oxoglutarate + Ammonia + NADH + H+ (R00243, EC 1.4.1.3). Catalysed by glutamate dehydrogenase (NAD(P)+): N559_2839.
  L-Glutamate <=> Ammonia. L-Glutamate + NADP+ + H2O <=> 2-Oxoglutarate + Ammonia + NADPH + H+ (R00248, EC 1.4.1.3, 1.4.1.4). Catalysed by glutamate dehydrogenase (NAD(P)+): N559_2839; glutamate dehydrogenase (NADP+): N559_3072.
  L-Glutamine => Ammonia. L-Glutamine + H2O <=> L-Glutamate + Ammonia (R00256, EC 3.5.1.2, 6.3.5.5). Catalysed by glutaminase: N559_2674; carbamoyl-phosphate synthase large subunit: N559_4389; carbamoyl-phosphate synthase small subunit: N559_4390.
  Urea => Ammonia + HCO3-. Urea + 2 H2O <=> HCO3- + 2 Ammonia (R13420, EC 3.5.1.5). Catalysed by urease subunit beta: N559_0709; urease subunit gamma: N559_0710.
  2-Oxoglutarate => L-Glutamate. L-Alanine + 2-Oxoglutarate <=> Pyruvate + L-Glutamate (R00258, EC 2.6.1.2). Catalysed by alanine-synthesizing transaminase: N559_1572.
  2-Oxoglutarate => L-Glutamate. L-Aspartate + 2-Oxoglutarate <=> Oxaloacetate + L-Glutamate (R00355, EC 2.6.1.1). Catalysed by aspartate aminotransferase: N559_3322.

Modules complete in this genome:
  Ornithine biosynthesis, glutamate => ornithine (M00028)
  Arginine biosynthesis, ornithine => arginine (M00844)
